Path2Models BMID000000142557: Folate biosynthesis
Organism: Chlamydia psittaci WC
10 reactions and 3 genes.
The model assigns no subsystems; reactions are grouped by the KEGG pathway of their KEGG reaction, so a group may be only a fragment of its pathway. Arrows are two-way because the pipeline did not curate directions.

1. dihydrofolate:NAD+ oxidoreductase (MNXR14999_i), EC 1.5.1.3
   H(+) + NADH(2-) + folate <-> dihydrofolate(2-) + NAD(+)  (intracellular)
   Genes: B603_1076

2. 5,6,7,8-tetrahydrofolate:NAD+ oxidoreductase (MNXR14705_i), EC 1.5.1.3
   H(+) + NADH(2-) + dihydrofolate(2-) <-> (6S)-5,6,7,8-tetrahydrofolate + NAD(+)  (intracellular)
   Genes: B603_1076

3. 5,6,7,8-tetrahydrofolate:NAD+ oxidoreductase (MNXR14706_i), EC 1.5.1.3
   2 H(+) + 2 NADH(2-) + folate <-> (6S)-5,6,7,8-tetrahydrofolate + 2 NAD(+)  (intracellular)
   Genes: B603_1076

4. 5,6,7,8-tetrahydrofolate:NADP+ oxidoreductase (MNXR1561_i), EC 1.5.1.3
   H(+) + dihydrofolate(2-) + NADPH <-> NADP(+) + (6S)-5,6,7,8-tetrahydrofolate  (intracellular)
   Genes: B603_1076

5. dihydrofolate:NADP+ oxidoreductase (MNXR2269_i), EC 1.5.1.3
   H(+) + NADPH + folate <-> dihydrofolate(2-) + NADP(+)  (intracellular)
   Genes: B603_1076

6. 5,6,7,8-tetrahydrofolate:NADP+ oxidoreductase (MNXR14707_i), EC 1.5.1.3
   2 H(+) + 2 NADPH + folate <-> 2 NADP(+) + (6S)-5,6,7,8-tetrahydrofolate  (intracellular)
   Genes: B603_1076

7. ATP:2-amino-4-hydroxy-6-hydroxymethyl-7,8-dihydropteridine 6'-pyrophosphotransferase (MNXR55638_i), EC 2.7.6.3
   H(+) + 2-Amino-4-hydroxy-6-hydroxymethyl-7,8-dihydropteridine diphosphate + AMP <-> ATP + 2-amino-6-(hydroxymethyl)-7,8-dihydropteridin-4-ol  (intracellular)
   Genes: B603_1077

8. 2-amino-4-hydroxy-6-hydroxymethyl-7,8-dihydropteridine:4-aminobenzoate 2-amino-4-hydroxydihydropteridine-6-methenyltransferase (MNXR1587_i), EC 2.5.1.15
   H2O + 7,8-dihydropteroate <-> 4-aminobenzoate + 2-amino-6-(hydroxymethyl)-7,8-dihydropteridin-4-ol  (intracellular)
   Genes: B603_1077

9. 2-amino-4-hydroxy-6-(D-erythro-1,2,3-trihydroxypropyl)-7,8-dihydropteridine glycolaldehyde-lyase (MNXR1567_i), EC 4.1.2.25
   7,8-dihydroneopterin <-> glycolaldehyde + 2-amino-6-(hydroxymethyl)-7,8-dihydropteridin-4-ol  (intracellular)
   Genes: B603_1078

10. 2-amino-4-hydroxy-6-hydroxymethyl-7,8-dihydropteridine-diphosphate:4-aminobenzoate 2-amino-4-hydroxydihydropteridine-6-methenyltransferase (MNXR55231_i), EC 2.5.1.15
   2-Amino-4-hydroxy-6-hydroxymethyl-7,8-dihydropteridine diphosphate + 4-aminobenzoate <-> diphosphate(3-) + 7,8-dihydropteroate  (intracellular)
   Genes: B603_1077

Genes: B603_1076, B603_1077, B603_1078